# Biosynthesis of secondary metabolites - Pocillopora damicornis (lace coral) (part 2 of 2)
KEGG pathway pdam01110
Organism: Pocillopora damicornis (lace coral) (Eukaryotes > Animals > other Eumetazoa > Cnidarians)
Projected from a reference pathway through KEGG orthologs, so not all of it need apply to this organism.

[Further reactions]
- Phosphatidate <=> CDP-diacylglycerol. CTP + Phosphatidate <=> Diphosphate + CDP-diacylglycerol (R01799, EC 2.7.7.41). Catalysed by phosphatidate cytidylyltransferase: 113681879.
- Phosphatidylcholine <=> Phosphatidate. Phosphatidylcholine + H2O <=> Phosphatidate + Choline (R01310, EC 3.1.4.4). Catalysed by phospholipase D1/2: 113681466; phospholipase D3/4: 113669512.
- Phosphatidate <=> 1-Acyl-sn-glycerol 3-phosphate. Phosphatidate + CoA <=> 1-Acyl-sn-glycerol 3-phosphate + Acyl-CoA (R02241, EC 2.3.1.51). Catalysed by lysophosphatidate acyltransferase: 113669095; lysocardiolipin and lysophospholipid acyltransferase: 113677554, 113677566; lysophospholipid acyltransferase 1/2: 113672264, 113672275, 113672331; lysophosphatidic acid acyltransferase / lysophosphatidylinositol acyltransferase: 113668586; lysophosphatidiate acyltransferase: 113673797.
- 1,2-Diacyl-sn-glycerol <=> Phosphatidate. ATP + 1,2-Diacyl-sn-glycerol <=> ADP + Phosphatidate (R02240, EC 2.7.1.107). Catalysed by diacylglycerol kinase (ATP): 113668769, 113671058, 113672680, 113674682, 113675283.
- Links Triacylglycerol and 1,2-Diacyl-sn-glycerol. Triacylglycerol + CoA <=> 1,2-Diacyl-sn-glycerol + Acyl-CoA (R02251, EC 2.3.1.20). Catalysed by diacylglycerol O-acyltransferase 1: 113667048.
- Phosphatidylcholine <=> (9Z,12Z,15Z)-Octadecatrienoic acid. Phosphatidylcholine + H2O <=> 1-Acyl-sn-glycero-3-phosphocholine + (9Z,12Z,15Z)-Octadecatrienoic acid (R07859, EC 3.1.1.4). Catalysed by secretory phospholipase A2: 113666189, 113666443, 113668828, 113668836, 113673406, 113673411, 113673446, 113673501, 113673502, 113674749, 113675259, 113676504, 113677597, 113677605; phospholipase B1, membrane-associated: 113674176; cytosolic phospholipase A2: 113665682, 113665794, 113674420, 113676699, 113684107.
- Phosphatidylethanolamine <=> 1,2-Diacyl-sn-glycerol. Phosphatidylethanolamine + H2O <=> 1,2-Diacyl-sn-glycerol + Ethanolamine phosphate (R02052, EC 3.1.4.62). Catalysed by ceramide phosphoethanolamine synthase / phosphatidylethanolamine phospholipase C: 113668831.
- Phosphatidylethanolamine <=> Phosphatidyl-N-methylethanolamine. S-Adenosyl-L-methionine + Phosphatidylethanolamine <=> S-Adenosyl-L-homocysteine + Phosphatidyl-N-methylethanolamine (R02056, EC 2.1.1.17). Catalysed by phosphatidylethanolamine/phosphatidyl-N-methylethanolamine N-methyltransferase: 113668277.
- Phosphatidyl-N-methylethanolamine <=> Phosphatidyl-N-dimethylethanolamine. S-Adenosyl-L-methionine + Phosphatidyl-N-methylethanolamine <=> S-Adenosyl-L-homocysteine + Phosphatidyl-N-dimethylethanolamine (R03424, EC 2.1.1.71). Catalysed by phosphatidylethanolamine/phosphatidyl-N-methylethanolamine N-methyltransferase: 113668277.
- Phosphatidyl-N-dimethylethanolamine <=> Phosphatidylcholine. S-Adenosyl-L-methionine + Phosphatidyl-N-dimethylethanolamine <=> S-Adenosyl-L-homocysteine + Phosphatidylcholine (R01320, EC 2.1.1.71). Catalysed by phosphatidylethanolamine/phosphatidyl-N-methylethanolamine N-methyltransferase: 113668277.
- Phosphatidylserine <=> Phosphatidylethanolamine. Phosphatidylethanolamine + L-Serine <=> Phosphatidylserine + Ethanolamine (R07376, EC 2.7.8.29). Catalysed by phosphatidylserine synthase 2: 113667703, 113667751.
- ADP <=> ATP. ATP + NDP <=> ADP + Nucleoside triphosphate (R00331, EC 2.7.4.6). Catalysed by nucleoside-diphosphate kinase: 113664981, 113668793, 113685211; adenylate/nucleoside-diphosphate kinase: 113665693.
- L-Ornithine <=> L-Glutamate 5-semialdehyde. L-Ornithine + 2-Oxoglutarate <=> L-Glutamate 5-semialdehyde + L-Glutamate (R00667, EC 2.6.1.13). Catalysed by ornithine--oxo-acid transaminase: 113677071.
- L-Glutamate 5-semialdehyde <=> L-Glutamyl 5-phosphate. L-Glutamate 5-semialdehyde + Orthophosphate + NADP+ <=> L-Glutamyl 5-phosphate + NADPH + H+ (R03313, EC 1.2.1.41). Catalysed by delta-1-pyrroline-5-carboxylate synthetase: 113664851.
- S-Adenosylmethioninamine + Putrescine <=> Spermidine. S-Adenosylmethioninamine + Putrescine <=> 5'-Methylthioadenosine + Spermidine (R01920, EC 2.5.1.16). Catalysed by spermidine synthase: 113678186.
- sn-Glycerol 3-phosphate <=> Glycerone phosphate. sn-Glycerol 3-phosphate + NAD+ <=> Glycerone phosphate + NADH + H+ (R00842, EC 1.1.1.8). Catalysed by glycerol-3-phosphate dehydrogenase (NAD+): 113675991.
- sn-Glycerol 3-phosphate <=> Glycerone phosphate. sn-Glycerol 3-phosphate + FAD <=> Glycerone phosphate + FADH2 (R00848, EC 1.1.5.3). Catalysed by glycerol-3-phosphate dehydrogenase: 113681806.
- sn-Glycerol 3-phosphate <=> 1-Acyl-sn-glycerol 3-phosphate. sn-Glycerol 3-phosphate + Acyl-CoA <=> 1-Acyl-sn-glycerol 3-phosphate + CoA (R00851, EC 2.3.1.15). Catalysed by glycerol-3-phosphate O-acyltransferase 1/2: 113681647; glycerol-3-phosphate O-acyltransferase 3/4: 113685477.
- D-Ribulose 5-phosphate <=> D-Xylulose 5-phosphate (R01529, EC 5.1.3.1). Catalysed by ribulose-phosphate 3-epimerase: 113679681.
- 4-Hydroxy-3-polyprenylbenzoate <=> 3,4-Dihydroxy-5-polyprenylbenzoate. 4-Hydroxy-3-polyprenylbenzoate + 2 Reduced [2Fe-2S] ferredoxin + Oxygen + 2 H+ <=> 3,4-Dihydroxy-5-polyprenylbenzoate + 2 Oxidized [2Fe-2S] ferredoxin + H2O (R08770, EC 1.14.15.45). Catalysed by 4-hydroxy-3-polyprenylbenzoate 5-hydroxylase / 2-methoxy-6-polyprenylphenol 4-hydroxylase: 113678605.
- 3,4-Dihydroxy-5-polyprenylbenzoate <=> 3-Methoxy-4-hydroxy-5-polyprenylbenzoate. 3,4-Dihydroxy-5-polyprenylbenzoate + S-Adenosyl-L-methionine <=> 3-Methoxy-4-hydroxy-5-polyprenylbenzoate + S-Adenosyl-L-homocysteine (R08771, EC 2.1.1.114). Catalysed by polyprenyldihydroxybenzoate methyltransferase / 3-demethylubiquinol 3-O-methyltransferase: 113666715.
- 3-Methoxy-4-hydroxy-5-polyprenylbenzoate <=> 2-Polyprenyl-6-methoxyphenol. 3-Methoxy-4-hydroxy-5-polyprenylbenzoate <=> 2-Polyprenyl-6-methoxyphenol + CO2 (R08772, EC 4.1.1.130). Catalysed by 4-hydroxy-3-methoxy-5-polyprenylbenzoate decarboxylase: 113676971.
- 2-Polyprenyl-6-methoxyphenol <=> 2-Polyprenyl-6-methoxy-1,4-benzoquinone. 2-Polyprenyl-6-methoxyphenol + Oxygen <=> 2-Polyprenyl-6-methoxy-1,4-benzoquinone + H2O (R08773, EC 1.14.13.-). Catalysed by 4-hydroxy-3-polyprenylbenzoate 5-hydroxylase / 2-methoxy-6-polyprenylphenol 4-hydroxylase: 113678605.
- 2-Polyprenyl-6-methoxy-1,4-benzoquinone <=> 2-Polyprenyl-3-methyl-6-methoxy-1,4-benzoquinone. 2-Polyprenyl-6-methoxy-1,4-benzoquinone + S-Adenosyl-L-methionine <=> 2-Polyprenyl-3-methyl-6-methoxy-1,4-benzoquinone + S-Adenosyl-L-homocysteine (R08774). Catalysed by 2-methoxy-6-polyprenyl-1,4-benzoquinol methylase: 113665161.
- 2-Polyprenyl-3-methyl-6-methoxy-1,4-benzoquinone <=> 2-Polyprenyl-3-methyl-5-hydroxy-6-methoxy-1,4-benzoquinone. 2-Polyprenyl-3-methyl-6-methoxy-1,4-benzoquinone + Reduced acceptor + Oxygen <=> 2-Polyprenyl-3-methyl-5-hydroxy-6-methoxy-1,4-benzoquinone + Acceptor + H2O (R08775, EC 1.14.13.-). Catalysed by 3-demethoxyubiquinol 3-hydroxylase: 113683870.
- 2-Polyprenyl-3-methyl-5-hydroxy-6-methoxy-1,4-benzoquinone <=> Ubiquinone. 2-Polyprenyl-3-methyl-5-hydroxy-6-methoxy-1,4-benzoquinone + S-Adenosyl-L-methionine <=> Ubiquinone + S-Adenosyl-L-homocysteine (R08781, EC 2.1.1.64). Catalysed by polyprenyldihydroxybenzoate methyltransferase / 3-demethylubiquinol 3-O-methyltransferase: 113666715.
- 2-Polyprenyl-3-methyl-6-methoxy-1,4-benzoquinone <=> 2-Polyprenyl-3-methyl-5-hydroxy-6-methoxy-1,4-benzoquinone. 2-Polyprenyl-3-methyl-6-methoxy-1,4-benzoquinone + NADH + Oxygen <=> 2-Polyprenyl-3-methyl-5-hydroxy-6-methoxy-1,4-benzoquinone + NAD+ + H2O (R13408, EC 1.14.13.253). Catalysed by 3-demethoxyubiquinone 3-hydroxylase (NADH): 113683870.
- D-Fructose 6-phosphate <=> D-Fructose 1,6-bisphosphate. ATP + D-Fructose 6-phosphate <=> ADP + D-Fructose 1,6-bisphosphate (R00756, EC 2.7.1.11). Catalysed by 6-phosphofructokinase 1: 113686166.
- D-Fructose 1,6-bisphosphate <=> Glycerone phosphate + D-Glyceraldehyde 3-phosphate (R01068, EC 4.1.2.13). Catalysed by fructose-bisphosphate aldolase, class I: 113685665.
- D-Glyceraldehyde 3-phosphate <=> Glycerone phosphate (R01015, EC 5.3.1.1). Catalysed by triosephosphate isomerase (TIM): 113669145.
- D-Glyceraldehyde 3-phosphate <=> 3-Phospho-D-glyceroyl phosphate. D-Glyceraldehyde 3-phosphate + Orthophosphate + NAD+ <=> 3-Phospho-D-glyceroyl phosphate + NADH + H+ (R01061, EC 1.2.1.12). Catalysed by glyceraldehyde 3-phosphate dehydrogenase (phosphorylating): 113680495.
- D-Glyceraldehyde 3-phosphate + D-Fructose 6-phosphate <=> D-Erythrose 4-phosphate + D-Xylulose 5-phosphate. D-Fructose 6-phosphate + D-Glyceraldehyde 3-phosphate <=> D-Erythrose 4-phosphate + D-Xylulose 5-phosphate (R01067, EC 2.2.1.1). Catalysed by transketolase: 113677222.
- D-Glyceraldehyde 3-phosphate + Sedoheptulose 7-phosphate <=> D-Xylulose 5-phosphate + D-Ribose 5-phosphate. Sedoheptulose 7-phosphate + D-Glyceraldehyde 3-phosphate <=> D-Ribose 5-phosphate + D-Xylulose 5-phosphate (R01641, EC 2.2.1.1). Catalysed by transketolase: 113677222.
- D-Ribose 5-phosphate <=> 5-Phospho-alpha-D-ribose 1-diphosphate. ATP + D-Ribose 5-phosphate <=> AMP + 5-Phospho-alpha-D-ribose 1-diphosphate (R01049, EC 2.7.6.1). Catalysed by ribose-phosphate pyrophosphokinase: 113676822.
- D-Ribose 5-phosphate <=> D-Ribulose 5-phosphate (R01056, EC 5.3.1.6). Catalysed by ribose 5-phosphate isomerase A: 113673337.
- D-Glyceraldehyde 3-phosphate + Sedoheptulose 7-phosphate <=> D-Erythrose 4-phosphate + D-Fructose 6-phosphate. Sedoheptulose 7-phosphate + D-Glyceraldehyde 3-phosphate <=> D-Erythrose 4-phosphate + D-Fructose 6-phosphate (R08575, EC 2.2.1.2). Catalysed by transaldolase: 113676440.
- D-Fructose 6-phosphate <=> D-Fructose 1,6-bisphosphate. D-Fructose 1,6-bisphosphate + H2O <=> D-Fructose 6-phosphate + Orthophosphate (R00762, EC 3.1.3.11). Catalysed by fructose-1,6-bisphosphatase I: 113675599.
- 2-Oxoadipate <=> Glutaryl-CoA. 2-Oxoadipate + CoA + NAD+ <=> Glutaryl-CoA + CO2 + NADH + H+ (R01933, EC 1.2.1.-). Catalysed by dihydrolipoyl dehydrogenase: 113681900; 2-oxoglutarate dehydrogenase E2 component (dihydrolipoamide succinyltransferase): 113684447; 2-oxoadipate dehydrogenase E1 component: 113684930.
- Glutaryl-CoA <=> Crotonoyl-CoA. Glutaryl-CoA + Electron-transferring flavoprotein <=> Crotonoyl-CoA + Reduced electron-transferring flavoprotein + CO2 (R02488, EC 1.3.8.6). Catalysed by glutaryl-CoA dehydrogenase: 113682919.
- L-2-Aminoadipate 6-semialdehyde <=> N6-(L-1,3-Dicarboxypropyl)-L-lysine. N6-(L-1,3-Dicarboxypropyl)-L-lysine + NAD+ + H2O <=> L-Glutamate + L-2-Aminoadipate 6-semialdehyde + NADH + H+ (R02313, EC 1.5.1.9). Catalysed by alpha-aminoadipic semialdehyde synthase: 113684100.
- N6-(L-1,3-Dicarboxypropyl)-L-lysine <=> L-Lysine. N6-(L-1,3-Dicarboxypropyl)-L-lysine + NAD+ + H2O <=> L-Lysine + 2-Oxoglutarate + NADH + H+ (R00715, EC 1.5.1.7). Catalysed by saccharopine dehydrogenase (NAD+, L-lysine forming): 113665974, 113665975.
- N6-(L-1,3-Dicarboxypropyl)-L-lysine <=> L-Lysine. N6-(L-1,3-Dicarboxypropyl)-L-lysine + NADP+ + H2O <=> L-Lysine + 2-Oxoglutarate + NADPH + H+ (R00716, EC 1.5.1.8). Catalysed by alpha-aminoadipic semialdehyde synthase: 113684100.
- L-2-Aminoadipate <=> L-2-Aminoadipate 6-semialdehyde. L-2-Aminoadipate 6-semialdehyde + NAD+ + H2O <=> L-2-Aminoadipate + NADH + H+ (R03102, EC 1.2.1.31). Catalysed by aldehyde dehydrogenase family 7 member A1: 113675597.
- L-2-Aminoadipate <=> L-2-Aminoadipate 6-semialdehyde. L-2-Aminoadipate 6-semialdehyde + NADP+ + H2O <=> L-2-Aminoadipate + NADPH + H+ (R03103, EC 1.2.1.31). Catalysed by aldehyde dehydrogenase family 7 member A1: 113675597.
- Cephalosporin C <=> (7R)-7-(5-Carboxy-5-oxopentanoyl)aminocephalosporinate. Cephalosporin C + H2O + Oxygen <=> (7R)-7-(5-Carboxy-5-oxopentanoyl)aminocephalosporinate + Ammonia + Hydrogen peroxide (R07400, EC 1.4.3.3). Catalysed by D-amino-acid oxidase: 113674980, 113684265, 113686080.
- S-Adenosyl-L-methionine <=> S-Adenosylmethioninamine. S-Adenosyl-L-methionine + H+ <=> S-Adenosylmethioninamine + CO2 (R00178, EC 4.1.1.50). Catalysed by S-adenosylmethionine decarboxylase: 113666494.
- L-Arginine <=> Urea + L-Ornithine. L-Arginine + H2O <=> L-Ornithine + Urea (R00551, EC 3.5.3.1). Catalysed by arginase: 113676398.
- L-Arginine <=> L-Citrulline. 2 L-Arginine + 4 Oxygen + 3 NADPH + 3 H+ <=> 2 Nitric oxide + 2 L-Citrulline + 3 NADP+ + 4 H2O (R00557, EC 1.14.13.39). Catalysed by nitric-oxide synthase, brain: 113685754.
- Propanoyl-CoA <=> (S)-Methylmalonyl-CoA. ATP + Propanoyl-CoA + HCO3- <=> ADP + Orthophosphate + (S)-Methylmalonyl-CoA (R01859, EC 6.4.1.3). Catalysed by propionyl-CoA carboxylase alpha subunit: 113673143; propionyl-CoA carboxylase beta subunit: 113669874.
- Isocitrate <=> 2-Oxoglutarate. Isocitrate + NAD+ <=> 2-Oxoglutarate + CO2 + NADH + H+ (R00709, EC 1.1.1.41). Catalysed by isocitrate dehydrogenase (NAD+): 113664282, 113668996, 113680768.
- Isocitrate <=> Oxalosuccinate. Isocitrate + NADP+ <=> Oxalosuccinate + NADPH + H+ (R01899, EC 1.1.1.42). Catalysed by isocitrate dehydrogenase: 113672502, 113672927.
- Oxalosuccinate <=> 2-Oxoglutarate. Oxalosuccinate <=> 2-Oxoglutarate + CO2 (R00268, EC 1.1.1.42). Catalysed by isocitrate dehydrogenase: 113672502, 113672927.
- (S)-Malate <=> Fumarate. (S)-Malate <=> Fumarate + H2O (R01082, EC 4.2.1.2). Catalysed by fumarate hydratase, class II: 113667180.
- D-Glucose 1-phosphate <=> alpha-D-Glucose 6-phosphate (R00959, EC 5.4.2.2). Catalysed by phosphoglucomutase: 113667853; phosphoglucomutase / phosphopentomutase: 113680399.
- alpha-D-Glucose 6-phosphate <=> beta-D-Glucose 6-phosphate (R02739, EC 5.1.3.15, 5.3.1.9). Catalysed by glucose-6-phosphate 1-epimerase: 113672665; glucose-6-phosphate isomerase: 113667061.
- beta-D-Glucose 6-phosphate <=> D-Glucono-1,5-lactone 6-phosphate. beta-D-Glucose 6-phosphate + NADP+ <=> D-Glucono-1,5-lactone 6-phosphate + NADPH + H+ (R02736, EC 1.1.1.363, 1.1.1.49). Catalysed by glucose-6-phosphate 1-dehydrogenase: 113682257; hexose-6-phosphate dehydrogenase: 113666448.
- D-Glucono-1,5-lactone 6-phosphate <=> 6-Phospho-D-gluconate. D-Glucono-1,5-lactone 6-phosphate + H2O <=> 6-Phospho-D-gluconate (R02035, EC 3.1.1.31). Catalysed by 6-phosphogluconolactonase: 113679220; hexose-6-phosphate dehydrogenase: 113666448.
- 6-Phospho-D-gluconate <=> D-Ribulose 5-phosphate. 6-Phospho-D-gluconate + NADP+ <=> D-Ribulose 5-phosphate + CO2 + NADPH + H+ (R01528, EC 1.1.1.44). Catalysed by 6-phosphogluconate dehydrogenase: 113672178.
- 6-Phospho-D-gluconate <=> D-Ribulose 5-phosphate. 6-Phospho-D-gluconate + NAD+ <=> D-Ribulose 5-phosphate + CO2 + NADH + H+ (R10221, EC 1.1.1.343). Catalysed by 6-phosphogluconate dehydrogenase: 113672178.
- beta-D-Glucose 6-phosphate <=> D-Glucono-1,5-lactone 6-phosphate. beta-D-Glucose 6-phosphate + NAD+ <=> D-Glucono-1,5-lactone 6-phosphate + NADH + H+ (R10907, EC 1.1.1.363). Catalysed by glucose-6-phosphate 1-dehydrogenase: 113682257.
- alpha-D-Glucose 6-phosphate <=> beta-D-Fructose 6-phosphate (R02740, EC 5.3.1.9). Catalysed by glucose-6-phosphate isomerase: 113667061.
- alpha-D-Glucose 6-phosphate <=> D-Fructose 6-phosphate (R13199, EC 5.3.1.9). Catalysed by glucose-6-phosphate isomerase: 113667061.
- D-Glucose 1-phosphate <=> D-Glucose 6-phosphate (R08639, EC 5.4.2.2). Catalysed by phosphoglucomutase: 113667853.
- D-Glucose 6-phosphate <=> D-Glucose. ATP + D-Glucose <=> ADP + D-Glucose 6-phosphate (R00299, EC 2.7.1.1). Catalysed by hexokinase: 113669985, 113682922.
- D-Glucono-1,5-lactone <=> D-Gluconic acid. D-Glucono-1,5-lactone + H2O <=> D-Gluconic acid (R01519, EC 3.1.1.17). Catalysed by gluconolactonase: 113665782.
- D-Gluconic acid <=> 6-Phospho-D-gluconate. ATP + D-Gluconic acid <=> ADP + 6-Phospho-D-gluconate (R01737, EC 2.7.1.12). Catalysed by gluconokinase: 113675663.
- D-Glucose 6-phosphate <=> D-Glucose. D-Glucose 6-phosphate + H2O <=> D-Glucose + Orthophosphate (R00303, EC 3.1.3.9). Catalysed by glucose-6-phosphatase: 113667184.
- D-Glucose 6-phosphate <=> D-Fructose 6-phosphate (R00771, EC 5.3.1.9). Catalysed by glucose-6-phosphate isomerase: 113667061.
- D-Glucose 6-phosphate <=> 1D-myo-Inositol 3-phosphate (R07324, EC 5.5.1.4). Catalysed by myo-inositol-1-phosphate synthase: 113669302.
- 1D-myo-Inositol 3-phosphate <=> myo-Inositol. 1D-myo-Inositol 3-phosphate + H2O <=> myo-Inositol + Orthophosphate (R01187, EC 3.1.3.25). Catalysed by myo-inositol-1(or 4)-monophosphatase: 113677435.
- myo-Inositol <=> 2,4,6/3,5-Pentahydroxycyclohexanone. myo-Inositol + NAD+ <=> 2,4,6/3,5-Pentahydroxycyclohexanone + NADH + H+ (R01183, EC 1.1.1.18). Catalysed by myo-inositol 2-dehydrogenase / D-chiro-inositol 1-dehydrogenase: 113685498, 113685499.
- Starch <=> D-Glucose 1-phosphate. Starch + Orthophosphate <=> Amylose + D-Glucose 1-phosphate (R02111, EC 2.4.1.1). Catalysed by glycogen phosphorylase: 113685189; glycogen debranching enzyme: 113670759.
- Starch <=> Maltose + Dextrin. Starch <=> Dextrin + Maltose (R02112, EC 3.2.1.1). Catalysed by alpha-amylase: 113684870.
- Maltodextrin <=> Maltose. Maltodextrin + H2O <=> Maltose (R11262, EC 3.2.1.1). Catalysed by alpha-amylase: 113684870.
- alpha,alpha-Trehalose <=> D-Glucose. alpha,alpha-Trehalose + H2O <=> 2 D-Glucose (R00010, EC 3.2.1.28). Catalysed by alpha,alpha-trehalase: 113669321.
- Succinate <=> Succinyl-CoA. GTP + Succinate + CoA <=> GDP + Orthophosphate + Succinyl-CoA (R00432, EC 6.2.1.4). Catalysed by succinyl-CoA synthetase alpha subunit: 113680263; succinyl-CoA synthetase beta subunit: 113676588, 113686564.
- Succinate <=> Succinyl-CoA. ITP + Succinate + CoA <=> IDP + Orthophosphate + Succinyl-CoA (R00727, EC 6.2.1.4). Catalysed by succinyl-CoA synthetase alpha subunit: 113680263; succinyl-CoA synthetase beta subunit: 113676588, 113686564.
- Succinate <=> Fumarate. Quinone + Succinate <=> Hydroquinone + Fumarate (R02164, EC 1.3.5.1). Catalysed by succinate dehydrogenase (ubiquinone) flavoprotein subunit: 113674379; succinate dehydrogenase (ubiquinone) iron-sulfur subunit: 113682506; succinate dehydrogenase (ubiquinone) membrane anchor subunit: 113686334.
- L-Threonine <=> Glycine. L-Threonine <=> Glycine + Acetaldehyde (R00751, EC 4.1.2.48). Catalysed by threonine aldolase: 113664272.
- L-Threonine <=> 2-Oxobutanoate. L-Threonine <=> 2-Oxobutanoate + Ammonia (R00996, EC 4.3.1.19). Catalysed by threonine dehydratase: 113665587, 113671232, 113671243, 113682127; L-serine/L-threonine ammonia-lyase: 113686114.
- Fe-coproporphyrin III <=> Coproporphyrin III. Fe-coproporphyrin III + 2 H+ <=> Coproporphyrin III + Fe2+ (R11329, EC 4.99.1.9). Catalysed by protoporphyrin/coproporphyrin ferrochelatase: 113668110.
- Aminofructose 6-phosphate <=> Iminoerythrose 4-phosphate. Aminofructose 6-phosphate + D-Ribose 5-phosphate <=> Iminoerythrose 4-phosphate + Sedoheptulose 7-phosphate (R06590, EC 2.2.1.1). Catalysed by transketolase: 113677222.
- AMP <=> ADP. ADP + H2O <=> AMP + Orthophosphate (R00122, EC 3.6.1.5). Catalysed by apyrase: 113665383, 113667559, 113671186, 113686998.
- AMP <=> ADP. ATP + AMP <=> 2 ADP (R00127, EC 2.7.4.3). Catalysed by adenylate kinase: 113670578, 113671683, 113677160, 113679522; adenylate kinase: 113682322; adenylate/nucleoside-diphosphate kinase: 113665693.
- AMP <=> IMP. AMP + H2O <=> IMP + Ammonia (R00181, EC 3.5.4.6). Catalysed by AMP deaminase: 113678714.
- IMP <=> 1-(5'-Phosphoribosyl)-5-formamido-4-imidazolecarboxamide. IMP + H2O <=> 1-(5'-Phosphoribosyl)-5-formamido-4-imidazolecarboxamide (R01127, EC 3.5.4.10). Catalysed by phosphoribosylaminoimidazolecarboxamide formyltransferase / IMP cyclohydrolase: 113666538.
- IMP <=> Xanthosine 5'-phosphate. IMP + NAD+ + H2O <=> Xanthosine 5'-phosphate + NADH + H+ (R01130, EC 1.1.1.205). Catalysed by IMP dehydrogenase: 113682545, 113684978.
- Xanthosine 5'-phosphate <=> Xanthine. Xanthosine 5'-phosphate + Diphosphate <=> Xanthine + 5-Phospho-alpha-D-ribose 1-diphosphate (R02142, EC 2.4.2.8). Catalysed by hypoxanthine phosphoribosyltransferase: 113679706.
- Xanthosine 5'-phosphate <=> Xanthosine. Xanthosine 5'-phosphate + H2O <=> Xanthosine + Orthophosphate (R02719, EC 3.1.3.5). Catalysed by 5'-nucleotidase: 113674298, 113680260; 5'-nucleotidase: 113678881.
- Xanthosine <=> Xanthine. Xanthosine + Orthophosphate <=> Xanthine + alpha-D-Ribose 1-phosphate (R02297, EC 2.4.2.1). Catalysed by purine-nucleoside phosphorylase: 113667076.
- AMP <=> ADP. Nucleoside triphosphate + AMP <=> NDP + ADP (R00333, EC 2.7.4.10). Catalysed by nucleoside-triphosphate--adenylate kinase: 113669545.
- L-Asparagine <=> L-Aspartate. L-Asparagine + H2O <=> L-Aspartate + Ammonia (R00485, EC 3.5.1.1). Catalysed by L-asparaginase / beta-aspartyl-peptidase: 113666887, 113677424, 113686455.
- Sulfate <=> Adenylyl sulfate. ATP + Sulfate <=> Diphosphate + Adenylyl sulfate (R00529, EC 2.7.7.4). Catalysed by 3'-phosphoadenosine 5'-phosphosulfate synthase: 113684300.
- L-Asparagine <=> L-Aspartate. ATP + L-Aspartate + L-Glutamine + H2O <=> AMP + Diphosphate + L-Asparagine + L-Glutamate (R00578, EC 6.3.5.4). Catalysed by asparagine synthase (glutamine-hydrolysing): 113670206.
- N-Acetylornithine <=> L-Ornithine. N-Acetylornithine + H2O <=> Acetate + L-Ornithine (R00669, EC 3.5.1.14). Catalysed by aminoacylase: 113673272.
- (S)-Lactate <=> Pyruvate. (S)-Lactate + NAD+ <=> Pyruvate + NADH + H+ (R00703, EC 1.1.1.27). Catalysed by L-lactate dehydrogenase: 113686939.
- Ethanol <=> Acetaldehyde. Ethanol + NADP+ <=> Acetaldehyde + NADPH + H+ (R00746, EC 1.1.1.2). Catalysed by alcohol dehydrogenase (NADP+): 113666755, 113678337.
- Ethanol <=> Acetaldehyde. Ethanol + NAD+ <=> Acetaldehyde + NADH + H+ (R00754, EC 1.1.1.1). Catalysed by S-(hydroxymethyl)glutathione dehydrogenase / alcohol dehydrogenase: 113673866, 113675058.
- 5-Phosphoribosylamine <=> 5-Phospho-alpha-D-ribose 1-diphosphate. 5-Phosphoribosylamine + Diphosphate + L-Glutamate <=> L-Glutamine + 5-Phospho-alpha-D-ribose 1-diphosphate + H2O (R01072, EC 2.4.2.14). Catalysed by amidophosphoribosyltransferase: 113666334.
- L-Leucine <=> 4-Methyl-2-oxopentanoate. L-Leucine + 2-Oxoglutarate <=> 4-Methyl-2-oxopentanoate + L-Glutamate (R01090, EC 2.6.1.42). Catalysed by branched-chain amino acid aminotransferase: 113675429.
- Butanoyl-CoA <=> Crotonoyl-CoA. Butanoyl-CoA + FAD <=> FADH2 + Crotonoyl-CoA (R01175, EC 1.3.3.6, 1.3.8.1, 1.3.8.7). Catalysed by acyl-CoA oxidase: 113673079, 113676114, 113682342, 113682820, 113684416; butyryl-CoA dehydrogenase: 113665142; acyl-CoA dehydrogenase: 113676993; short-chain 2-methylacyl-CoA dehydrogenase: 113681854.
- alpha-D-Glucose <=> beta-D-Glucose (R01602, EC 5.1.3.3). Catalysed by aldose 1-epimerase: 113672073.
- beta-D-Glucose <=> beta-D-Glucose 6-phosphate. ATP + beta-D-Glucose <=> ADP + beta-D-Glucose 6-phosphate (R01600, EC 2.7.1.1). Catalysed by hexokinase: 113669985, 113682922.
- beta-D-Glucose <=> beta-D-Glucose 6-phosphate. beta-D-Glucose + ADP <=> beta-D-Glucose 6-phosphate + AMP (R09086, EC 2.7.1.147). Catalysed by ADP-dependent glucokinase: 113682128, 113682129.
- alpha-D-Glucose <=> alpha-D-Glucose 6-phosphate. ATP + alpha-D-Glucose <=> ADP + alpha-D-Glucose 6-phosphate (R01786, EC 2.7.1.1). Catalysed by hexokinase: 113669985, 113682922.
- (S)-3-Hydroxybutanoyl-CoA <=> Acetoacetyl-CoA. (S)-3-Hydroxybutanoyl-CoA + NAD+ <=> Acetoacetyl-CoA + NADH + H+ (R01975, EC 1.1.1.35). Catalysed by 3-hydroxyacyl-CoA dehydrogenase: 113677957.
- 2-Hexaprenyl-3-methyl-5-hydroxy-6-methoxy-1,4-benzoquinone <=> Ubiquinone-6. 2-Hexaprenyl-3-methyl-5-hydroxy-6-methoxy-1,4-benzoquinone + S-Adenosyl-L-methionine <=> Ubiquinone-6 + S-Adenosyl-L-homocysteine (R02175, EC 2.1.1.64). Catalysed by polyprenyldihydroxybenzoate methyltransferase / 3-demethylubiquinol 3-O-methyltransferase: 113666715.
- Bilirubin <=> Bilirubin beta-diglucuronide. 2 UDP-glucuronate + Bilirubin <=> 2 UDP + Bilirubin beta-diglucuronide (R02389, EC 2.4.1.17). Catalysed by glucuronosyltransferase: 113666766, 113670667, 113671419, 113672610, 113675379, 113676365, 113679949, 113680799.
- Bilirubin beta-diglucuronide <=> D-Urobilinogen. Bilirubin beta-diglucuronide + 2 H2O + 3 Reduced acceptor <=> D-Urobilinogen + 2 D-Glucuronate + 3 Acceptor (R04979, EC 3.2.1.31). Catalysed by beta-glucuronidase: 113665527, 113686499, 113686500.
- Bilirubin <=> Biliverdin. Bilirubin + NAD+ <=> Biliverdin + NADH + H+ (R02391, EC 1.3.1.24). Catalysed by biliverdin reductase: 113668012; biliverdin reductase / flavin reductase: 113669019, 113669042, 113678890, 113678891.
- Bilirubin <=> Biliverdin. Bilirubin + NADP+ <=> Biliverdin + NADPH + H+ (R02393, EC 1.3.1.24). Catalysed by biliverdin reductase: 113668012; biliverdin reductase / flavin reductase: 113669019, 113669042, 113678890, 113678891.
- Long-chain acyl-CoA <=> Long-chain fatty acid. Long-chain acyl-CoA + H2O <=> Long-chain fatty acid + CoA (R09450, EC 3.1.2.2). Catalysed by acyl-coenzyme A thioesterase 1/2/4: 113665009; acyl-coenzyme A thioesterase THEM4: 113681596; acyl-coenzyme A thioesterase 7: 113679915.
- Long-chain acyl-CoA <=> Long-chain alcohol. Long-chain acyl-CoA + 2 NADPH + 2 H+ <=> Long-chain alcohol + 2 NADP+ + CoA (R10104, EC 1.2.1.84). Catalysed by alcohol-forming fatty acyl-CoA reductase: 113670416.
- (S)-3-Hydroxybutanoyl-CoA <=> Crotonoyl-CoA. (S)-3-Hydroxybutanoyl-CoA <=> Crotonoyl-CoA + H2O (R03026, EC 4.2.1.17). Catalysed by enoyl-CoA hydratase: 113678566; enoyl-CoA hydratase / long-chain 3-hydroxyacyl-CoA dehydrogenase: 113673361.
- (S)-2-Methylbutanoyl-CoA <=> 2-Methylbut-2-enoyl-CoA. (S)-2-Methylbutanoyl-CoA + Acceptor <=> 2-Methylbut-2-enoyl-CoA + Reduced acceptor (R03172, EC 1.3.8.1, 1.3.8.5, 1.3.8.7). Catalysed by butyryl-CoA dehydrogenase: 113665142; acyl-CoA dehydrogenase: 113676993; short-chain 2-methylacyl-CoA dehydrogenase: 113681854.
- Links (S)-2-Methylbutanoyl-CoA and CoA. (S)-2-Methylbutanoyl-CoA + Enzyme N6-(dihydrolipoyl)lysine <=> CoA + [Dihydrolipoyllysine-residue (2-methylpropanoyl)transferase] S-(2-methylbutanoyl)dihydrolipoyllysine (R03174, EC 2.3.1.168). Catalysed by 2-oxoisovalerate dehydrogenase E2 component (dihydrolipoyl transacylase): 113669501.
- Lathosterol <=> 5alpha-Cholest-8-en-3beta-ol (R03353, EC 5.3.3.5). Catalysed by cholestenol Delta-isomerase: 113667741.
- 5-Phosphoribosylamine <=> 5'-Phosphoribosylglycinamide. ATP + 5-Phosphoribosylamine + Glycine <=> ADP + Orthophosphate + 5'-Phosphoribosylglycinamide (R04144, EC 6.3.4.13). Catalysed by phosphoribosylamine--glycine ligase / phosphoribosylglycinamide formyltransferase / phosphoribosylformylglycinamidine cyclo-ligase: 113666788.
- 5'-Phosphoribosylglycinamide <=> 5'-Phosphoribosyl-N-formylglycinamide. 10-Formyltetrahydrofolate + 5'-Phosphoribosylglycinamide <=> Tetrahydrofolate + 5'-Phosphoribosyl-N-formylglycinamide (R04325, EC 2.1.2.2). Catalysed by phosphoribosylamine--glycine ligase / phosphoribosylglycinamide formyltransferase / phosphoribosylformylglycinamidine cyclo-ligase: 113666788.
- 5'-Phosphoribosyl-N-formylglycinamide <=> 2-(Formamido)-N1-(5'-phosphoribosyl)acetamidine. ATP + 5'-Phosphoribosyl-N-formylglycinamide + L-Glutamine + H2O <=> ADP + Orthophosphate + 2-(Formamido)-N1-(5'-phosphoribosyl)acetamidine + L-Glutamate (R04463, EC 6.3.5.3). Catalysed by phosphoribosylformylglycinamidine synthase: 113686451.
- 2-(Formamido)-N1-(5'-phosphoribosyl)acetamidine <=> Aminoimidazole ribotide. ATP + 2-(Formamido)-N1-(5'-phosphoribosyl)acetamidine <=> ADP + Orthophosphate + Aminoimidazole ribotide (R04208, EC 6.3.3.1). Catalysed by phosphoribosylamine--glycine ligase / phosphoribosylglycinamide formyltransferase / phosphoribosylformylglycinamidine cyclo-ligase: 113666788.
- 1-(5-Phospho-D-ribosyl)-5-amino-4-imidazolecarboxylate <=> Aminoimidazole ribotide. 1-(5-Phospho-D-ribosyl)-5-amino-4-imidazolecarboxylate <=> Aminoimidazole ribotide + CO2 (R04209, EC 4.1.1.21). Catalysed by phosphoribosylaminoimidazole carboxylase / phosphoribosylaminoimidazole-succinocarboxamide synthase: 113666335.
- 1-(5-Phospho-D-ribosyl)-5-amino-4-imidazolecarboxylate <=> 1-(5'-Phosphoribosyl)-5-amino-4-(N-succinocarboxamide)-imidazole. ATP + 1-(5-Phospho-D-ribosyl)-5-amino-4-imidazolecarboxylate + L-Aspartate <=> ADP + Orthophosphate + 1-(5'-Phosphoribosyl)-5-amino-4-(N-succinocarboxamide)-imidazole (R04591, EC 6.3.2.6). Catalysed by phosphoribosylaminoimidazole carboxylase / phosphoribosylaminoimidazole-succinocarboxamide synthase: 113666335.
- 1-(5'-Phosphoribosyl)-5-amino-4-(N-succinocarboxamide)-imidazole <=> 1-(5'-Phosphoribosyl)-5-amino-4-imidazolecarboxamide. 1-(5'-Phosphoribosyl)-5-amino-4-(N-succinocarboxamide)-imidazole <=> Fumarate + 1-(5'-Phosphoribosyl)-5-amino-4-imidazolecarboxamide (R04559, EC 4.3.2.2). Catalysed by adenylosuccinate lyase: 113683631.
- 1-(5'-Phosphoribosyl)-5-amino-4-imidazolecarboxamide <=> 1-(5'-Phosphoribosyl)-5-formamido-4-imidazolecarboxamide. 10-Formyltetrahydrofolate + 1-(5'-Phosphoribosyl)-5-amino-4-imidazolecarboxamide <=> Tetrahydrofolate + 1-(5'-Phosphoribosyl)-5-formamido-4-imidazolecarboxamide (R04560, EC 2.1.2.3). Catalysed by phosphoribosylaminoimidazolecarboxamide formyltransferase / IMP cyclohydrolase: 113666538.
- (2S,3S)-3-Hydroxy-2-methylbutanoyl-CoA <=> 2-Methylacetoacetyl-CoA. (2S,3S)-3-Hydroxy-2-methylbutanoyl-CoA + NAD+ <=> 2-Methylacetoacetyl-CoA + NADH + H+ (R04203, EC 1.1.1.178, 1.1.1.35). Catalysed by 3-hydroxyacyl-CoA dehydrogenase: 113677957; 3-hydroxyacyl-CoA dehydrogenase / 3-hydroxy-2-methylbutyryl-CoA dehydrogenase: 113677917.
- (2S,3S)-3-Hydroxy-2-methylbutanoyl-CoA <=> 2-Methylbut-2-enoyl-CoA. (2S,3S)-3-Hydroxy-2-methylbutanoyl-CoA <=> 2-Methylbut-2-enoyl-CoA + H2O (R04204, EC 4.2.1.17). Catalysed by enoyl-CoA hydratase: 113678566; enoyl-CoA hydratase / long-chain 3-hydroxyacyl-CoA dehydrogenase: 113673361.
- Lathosterol <=> 7-Dehydrocholesterol. Lathosterol + 2 Ferrocytochrome b5 + Oxygen + 2 H+ <=> 7-Dehydrocholesterol + 2 Ferricytochrome b5 + 2 H2O (R07215, EC 1.14.19.20). Catalysed by Delta7-sterol 5-desaturase: 113668803.
- 1,7-Dimethylxanthine <=> 1,7-Dimethyluric acid. 1,7-Dimethylxanthine + Oxygen + H2O <=> 1,7-Dimethyluric acid + Hydrogen peroxide (R07977, EC 1.17.3.2). Catalysed by xanthine dehydrogenase/oxidase: 113664414, 113669307, 113684296.
- alpha-D-Glucose <=> alpha-D-Glucose 6-phosphate. alpha-D-Glucose + ADP <=> alpha-D-Glucose 6-phosphate + AMP (R09085, EC 2.7.1.147). Catalysed by ADP-dependent glucokinase: 113682128, 113682129.
- Very-long-chain (3R)-3-hydroxyacyl-CoA <=> Very-long-chain 3-oxoacyl-CoA. Very-long-chain (3R)-3-hydroxyacyl-CoA + NADP+ <=> Very-long-chain 3-oxoacyl-CoA + NADPH + H+ (R10826, EC 1.1.1.330). Catalysed by 17beta-estradiol 17-dehydrogenase / very-long-chain 3-oxoacyl-CoA reductase: 113668435, 113668436.
- Very-long-chain (3R)-3-hydroxyacyl-CoA <=> Very-long-chain trans-2,3-dehydroacyl-CoA. Very-long-chain (3R)-3-hydroxyacyl-CoA <=> Very-long-chain trans-2,3-dehydroacyl-CoA + H2O (R10827, EC 4.2.1.134). Catalysed by very-long-chain (3R)-3-hydroxyacyl-CoA dehydratase: 113672916, 113675156.
- Very-long-chain trans-2,3-dehydroacyl-CoA <=> Very-long-chain acyl-CoA. Very-long-chain acyl-CoA + NADP+ <=> Very-long-chain trans-2,3-dehydroacyl-CoA + NADPH + H+ (R10828, EC 1.3.1.93). Catalysed by very-long-chain enoyl-CoA reductase: 113679514.
- UDP-glucose <=> D-Glucose 1-phosphate. UDP-glucose + H2O <=> UMP + D-Glucose 1-phosphate (R00287, EC 3.6.1.9). Catalysed by ectonucleotide pyrophosphatase/phosphodiesterase family member 1/3: 113665029.
- UDP-glucose <=> D-Glucose 1-phosphate. UTP + D-Glucose 1-phosphate <=> Diphosphate + UDP-glucose (R00289, EC 2.7.7.9). Catalysed by UTP--glucose-1-phosphate uridylyltransferase: 113681419.
- UDP-glucose <=> Amylose. UDP-glucose + Amylose <=> UDP + Amylose (R00292, EC 2.4.1.11). Catalysed by glycogen synthase: 113680334; glycogenin: 113684683, 113684687, 113684743.
- D-Fructose <=> D-Fructose 6-phosphate. ATP + D-Fructose <=> ADP + D-Fructose 6-phosphate (R00760, EC 2.7.1.1, 2.7.1.4). Catalysed by hexokinase: 113669985, 113682922; fructokinase: 113678613.
- Sucrose <=> D-Fructose. Sucrose + H2O <=> D-Fructose + D-Glucose (R00801, EC 3.2.1.20). Catalysed by maltase-glucoamylase: 113670736; lysosomal alpha-glucosidase: 113670787.
- (S)-3-Methyl-2-oxopentanoic acid + Enzyme N6-(lipoyl)lysine <=> [Dihydrolipoyllysine-residue (2-methylpropanoyl)transferase] S-(2-methylbutanoyl)dihydrolipoyllysine + CO2 (R04225, EC 1.2.4.4). Catalysed by 2-oxoisovalerate dehydrogenase E1 component subunit alpha: 113676686; 2-oxoisovalerate dehydrogenase E1 component subunit beta: 113665641.
- Episterol + 2 Ferrocytochrome b5 + Oxygen + 2 H+ <=> 5,7,24(28)-Ergostatrienol + 2 Ferricytochrome b5 + 2 H2O (R07505). Catalysed by Delta7-sterol 5-desaturase: 113668803.
- Enzyme N6-(dihydrolipoyl)lysine + NAD+ <=> Enzyme N6-(lipoyl)lysine + NADH + H+ (R07618, EC 1.8.1.4). Catalysed by dihydrolipoyl dehydrogenase: 113681900.

[Other genes on the map]
- 113674509: pyruvate dehydrogenase protein X component-like [K13997]
- 113680079: inositol monophosphatase 3-like [K15759; EC 3.1.3.7]
- 113671656: hercynylcysteine sulfoxide lyase-like [K20247; EC 4.4.1.36]
- 113677131: gamma-glutamyl peptidase 3-like [K22314; EC 3.4.19.16]

[Modules complete in this genome]
- C10-C20 isoprenoid biosynthesis, non-plant eukaryotes (M00367)
- Histidine biosynthesis, PRPP => histidine (M00026)
- C5 isoprenoid biosynthesis, mevalonate pathway (M00095)
- Heme biosynthesis, animals and fungi, glycine => heme (M00868)
